One subsystem of reducedModel-iJO-EX_xyl-D(e)-anaerobic (zakandrewking/optSwap), a genome-scale metabolic model of Escherichia coli str. K-12 substr. MG1655: 222 reactions and 23 genes (part 2 of 2).

reaction | equation | compartment | EC | gene rule | PMID
Lysophospholipase L2 (2-acylglycerophosphoethanolamine, n-C14:1) | 2-Acyl-sn-glycero-3-phosphoethanolamine (n-C14:1) + H2O => sn-Glycero-3-phosphoethanolamine + H+ + tetradecenoate (n-C14:1) | cytosol | - | pldB [b3825] | -
Lysophospholipase L2 (2-acylglycerophosphoethanolamine, n-C16:0) | 2-Acyl-sn-glycero-3-phosphoethanolamine (n-C16:0) + H2O => sn-Glycero-3-phosphoethanolamine + H+ + Hexadecanoate (n-C16:0) | cytosol | 3.1.1.5 | pldB [b3825] | -
Lysophospholipase L2 (2-acylglycerophosphoethanolamine, n-C16:1) | 2-Acyl-sn-glycero-3-phosphoethanolamine (n-C16:1) + H2O => sn-Glycero-3-phosphoethanolamine + H+ + Hexadecenoate (n-C16:1) | cytosol | - | pldB [b3825] | -
Lysophospholipase L2 (2-acylglycerophosphoethanolamine, n-C18:0) | 2-Acyl-sn-glycero-3-phosphoethanolamine (n-C18:0) + H2O => sn-Glycero-3-phosphoethanolamine + H+ + octadecanoate (n-C18:0) | cytosol | 3.1.1.5 | pldB [b3825] | -
Lysophospholipase L2 (2-acylglycerophosphoethanolamine, n-C18:1) | 2-Acyl-sn-glycero-3-phosphoethanolamine (n-C18:1) + H2O => sn-Glycero-3-phosphoethanolamine + H+ + octadecenoate (n-C18:1) | cytosol | - | pldB [b3825] | -
Lysophospholipase L2 (2-acylglycerophosphoglycerol, n-C12:0) | 2-Acyl-sn-glycero-3-phosphoglycerol (n-C12:0) + H2O => Dodecanoate (n-C12:0) + Glycerophosphoglycerol + H+ | cytosol | - | pldB [b3825] | -
Glycerophosphodiester phosphodiesterase (Glycerophosphoglycerol) | Glycerophosphoglycerol + H2O => Glycerol + Glycerol 3-phosphate + H+ | cytosol | 3.1.4.46 | ugpQ [b3449] | -
Lysophospholipase L2 (2-acylglycerophosphoglycerol, n-C14:0) | 2-Acyl-sn-glycero-3-phosphoglycerol (n-C14:0) + H2O => Glycerophosphoglycerol + H+ + tetradecanoate (n-C14:0) | cytosol | - | pldB [b3825] | -
Lysophospholipase L2 (2-acylglycerophosphoglycerol, n-C14:1) | 2-Acyl-sn-glycero-3-phosphoglycerol (n-C14:1) + H2O => Glycerophosphoglycerol + H+ + tetradecenoate (n-C14:1) | cytosol | - | pldB [b3825] | -
Lysophospholipase L2 (2-acylglycerophosphoglycerol, n-C16:0) | 2-Acyl-sn-glycero-3-phosphoglycerol (n-C16:0) + H2O => Glycerophosphoglycerol + H+ + Hexadecanoate (n-C16:0) | cytosol | - | pldB [b3825] | -
Lysophospholipase L2 (2-acylglycerophosphoglycerol, n-C16:1) | 2-Acyl-sn-glycero-3-phosphoglycerol (n-C16:1) + H2O => Glycerophosphoglycerol + H+ + Hexadecenoate (n-C16:1) | cytosol | - | pldB [b3825] | -
Lysophospholipase L2 (2-acylglycerophosphoglycerol, n-C18:0) | 2-Acyl-sn-glycero-3-phosphoglycerol (n-C18:0) + H2O => Glycerophosphoglycerol + H+ + octadecanoate (n-C18:0) | cytosol | - | pldB [b3825] | -
Lysophospholipase L2 (2-acylglycerophosphoglycerol, n-C18:1) | 2-Acyl-sn-glycero-3-phosphoglycerol (n-C18:1) + H2O => Glycerophosphoglycerol + H+ + octadecenoate (n-C18:1) | cytosol | - | pldB [b3825] | -
phosphatidylglycerol phosphate phosphatase (periplasm, n-C14:0) | H2O + Phosphatidylglycerophosphate (didodecanoyl, n-C12:0) => Phosphatidylglycerol (didodecanoyl, n-C12:0) + Phosphate | periplasm | 3.1.3.27 | pgpA [b0418] or pgpB [b1278] | -
cardiolipin synthase (periplasmic, n-C12:0) | 2 Phosphatidylglycerol (didodecanoyl, n-C12:0) => cardiolipin (tetradodecanoyl, n-C12:0) + Glycerol | periplasm | - | clsB [b0789] or clsA [b1249] | -
cardiolipin hydrolase (periplasm, n-C12:0) | cardiolipin (tetradodecanoyl, n-C12:0) + H2O => H+ + 1,2-didodecanoyl-sn-glycerol 3-phosphate + Phosphatidylglycerol (didodecanoyl, n-C12:0) | periplasm | - | - | -
Phosphatidate phosphatase (periplasmic, n-C12:0) | H2O + 1,2-didodecanoyl-sn-glycerol 3-phosphate => 1,2-Diacyl-sn-glycerol (didodecanoyl, n-C12:0) + Phosphate | periplasm | - | pgpB [b1278] | -
Phospholipase A1 (phosphatidate, n-C12:0) (periplasm) | H2O + 1,2-didodecanoyl-sn-glycerol 3-phosphate => 2-dodecanoyl-sn-glycerol 3-phosphate + Dodecanoate (n-C12:0) | periplasm | 3.1.1.32 | pldA [b3821] | -
Phospholipase A2 (phosphatidate, n-C12:0) (periplasm) | H2O + 1,2-didodecanoyl-sn-glycerol 3-phosphate => 1-dodecanoyl-sn-glycerol 3-phosphate + Dodecanoate (n-C12:0) + H+ | periplasm | 3.1.1.4 | pldA [b3821] | -
Lysophospholipase L1 (2-acylglycerophosphotidate, n-C12:0) (periplasm) | 1-dodecanoyl-sn-glycerol 3-phosphate + H2O => Dodecanoate (n-C12:0) + Glycerol 3-phosphate + H+ | periplasm | 3.1.1.5 | tesA [b0494] | -
Phospholipase A1 (phosphatidylglycerol, n-C12:0) (periplasm) | H2O + Phosphatidylglycerol (didodecanoyl, n-C12:0) => 2-Acyl-sn-glycero-3-phosphoglycerol (n-C12:0) + Dodecanoate (n-C12:0) + H+ | periplasm | - | pldA [b3821] | -
Phospholipase A2 (phosphatidylglycerol, n-C12:0) (periplasm) | H2O + Phosphatidylglycerol (didodecanoyl, n-C12:0) => 1-Acyl-sn-glycero-3-phosphoglycerol (n-C12:0) + Dodecanoate (n-C12:0) + H+ | periplasm | - | pldA [b3821] | -
Lysophospholipase L1 (2-acylglycerophosphoglycerol, n-C12:0) (periplasm) | 1-Acyl-sn-glycero-3-phosphoglycerol (n-C12:0) + H2O => Dodecanoate (n-C12:0) + Glycerophosphoglycerol + H+ | periplasm | - | tesA [b0494] | -
Glycerophosphodiester phosphodiesterase (Glycerophosphoglycerol) | Glycerophosphoglycerol + H2O => Glycerol + Glycerol 3-phosphate + H+ | periplasm | 3.1.4.46 | glpQ [b2239] | -
phosphatidylglycerol phosphate phosphatase (periplasm, n-C14:0) | H2O + Phosphatidylglycerophosphate (ditetradecanoyl, n-C14:0) => Phosphatidylglycerol (ditetradecanoyl, n-C14:0) + Phosphate | periplasm | - | pgpA [b0418] or pgpB [b1278] | -
cardiolipin synthase (periplasmic, n-C14:0) | 2 Phosphatidylglycerol (ditetradecanoyl, n-C14:0) => cardiolipin (tetratetradecanoyl, n-C14:0) + Glycerol | periplasm | - | clsA [b1249] or clsB [b0789] | -
cardiolipin hydrolase (periplasm, n-C14:0) | cardiolipin (tetratetradecanoyl, n-C14:0) + H2O => H+ + 1,2-ditetradecanoyl-sn-glycerol 3-phosphate + Phosphatidylglycerol (ditetradecanoyl, n-C14:0) | periplasm | - | - | -
Phosphatidate phosphatase (periplasmic, n-C14:0) | H2O + 1,2-ditetradecanoyl-sn-glycerol 3-phosphate => 1,2-Diacyl-sn-glycerol (ditetradecanoyl, n-C14:0) + Phosphate | periplasm | - | pgpB [b1278] | -
Phospholipase A1 (phosphatidate, n-C14:0) (periplasm) | H2O + 1,2-ditetradecanoyl-sn-glycerol 3-phosphate => 2-tetradecanoyl-sn-glycerol 3-phosphate + tetradecanoate (n-C14:0) | periplasm | 3.1.1.32 | pldA [b3821] | -
Phospholipase A2 (phosphatidate, n-C14:0) (periplasm) | H2O + 1,2-ditetradecanoyl-sn-glycerol 3-phosphate => 1-tetradecanoyl-sn-glycerol 3-phosphate + H+ + tetradecanoate (n-C14:0) | periplasm | 3.1.1.4 | pldA [b3821] | -
Lysophospholipase L1 (2-acylglycerophosphotidate, n-C14:0) (periplasm) | 1-tetradecanoyl-sn-glycerol 3-phosphate + H2O => Glycerol 3-phosphate + H+ + tetradecanoate (n-C14:0) | periplasm | 3.1.1.5 | tesA [b0494] | -
Phospholipase A1 (phosphatidylglycerol, n-C14:0) (periplasm) | H2O + Phosphatidylglycerol (ditetradecanoyl, n-C14:0) => 2-Acyl-sn-glycero-3-phosphoglycerol (n-C14:0) + H+ + tetradecanoate (n-C14:0) | periplasm | - | pldA [b3821] | -
Phospholipase A2 (phosphatidylglycerol, n-C14:0) (periplasm) | H2O + Phosphatidylglycerol (ditetradecanoyl, n-C14:0) => 1-Acyl-sn-glycero-3-phosphoglycerol (n-C14:0) + H+ + tetradecanoate (n-C14:0) | periplasm | - | pldA [b3821] | -
Lysophospholipase L1 (2-acylglycerophosphoglycerol, n-C14:0) (periplasm) | 1-Acyl-sn-glycero-3-phosphoglycerol (n-C14:0) + H2O => Glycerophosphoglycerol + H+ + tetradecanoate (n-C14:0) | periplasm | - | tesA [b0494] | -
phosphatidylglycerol phosphate phosphatase (periplasm, n-C14:1) | H2O + Phosphatidylglycerophosphate (ditetradec-7-enoyl, n-C14:1) => Phosphatidylglycerol (ditetradec-7-enoyl, n-C14:1) + Phosphate | periplasm | - | pgpA [b0418] or pgpB [b1278] | -
cardiolipin synthase (periplasmic, n-C14:1) | 2 Phosphatidylglycerol (ditetradec-7-enoyl, n-C14:1) => cardiolipin (tetratetradec-7-enoyl, n-C14:1) + Glycerol | periplasm | - | clsB [b0789] or clsA [b1249] | -
cardiolipin hydrolase (periplasm, n-C14:1) | cardiolipin (tetratetradec-7-enoyl, n-C14:1) + H2O => H+ + 1,2-ditetradec-7-enoyl-sn-glycerol 3-phosphate + Phosphatidylglycerol (ditetradec-7-enoyl, n-C14:1) | periplasm | - | - | -
Phosphatidate phosphatase (periplasmic, n-C14:1) | H2O + 1,2-ditetradec-7-enoyl-sn-glycerol 3-phosphate => 1,2-Diacyl-sn-glycerol (ditetradec-7-enoyl, n-C14:1) + Phosphate | periplasm | - | pgpB [b1278] | -
Phospholipase A1 (phosphatidate, n-C14:1) (periplasm) | H2O + 1,2-ditetradec-7-enoyl-sn-glycerol 3-phosphate => 2-tetradec-7-enoyl-sn-glycerol 3-phosphate + tetradecenoate (n-C14:1) | periplasm | 3.1.1.32 | pldA [b3821] | -
Phospholipase A2 (phosphatidate, n-C14:1) (periplasm) | H2O + 1,2-ditetradec-7-enoyl-sn-glycerol 3-phosphate => 1-tetradec-7-enoyl-sn-glycerol 3-phosphate + H+ + tetradecenoate (n-C14:1) | periplasm | 3.1.1.4 | pldA [b3821] | -
Lysophospholipase L1 (2-acylglycerophosphotidate, n-C14:1) (periplasm) | 1-tetradec-7-enoyl-sn-glycerol 3-phosphate + H2O => Glycerol 3-phosphate + H+ + tetradecenoate (n-C14:1) | periplasm | 3.1.1.5 | tesA [b0494] | -
Phospholipase A1 (phosphatidylglycerol, n-C14:1) (periplasm) | H2O + Phosphatidylglycerol (ditetradec-7-enoyl, n-C14:1) => 2-Acyl-sn-glycero-3-phosphoglycerol (n-C14:1) + H+ + tetradecenoate (n-C14:1) | periplasm | - | pldA [b3821] | -
Phospholipase A2 (phosphatidylglycerol, n-C14:1) (periplasm) | H2O + Phosphatidylglycerol (ditetradec-7-enoyl, n-C14:1) => 1-Acyl-sn-glycero-3-phosphoglycerol (n-C14:1) + H+ + tetradecenoate (n-C14:1) | periplasm | - | pldA [b3821] | -
Lysophospholipase L1 (2-acylglycerophosphoglycerol, n-C14:1) (periplasm) | 1-Acyl-sn-glycero-3-phosphoglycerol (n-C14:1) + H2O => Glycerophosphoglycerol + H+ + tetradecenoate (n-C14:1) | periplasm | - | tesA [b0494] | -
phosphatidylglycerol phosphate phosphatase (periplasm, n-C16:0) | H2O + Phosphatidylglycerophosphate (dihexadecanoyl, n-C16:0) => Phosphatidylglycerol (dihexadecanoyl, n-C16:0) + Phosphate | periplasm | 3.1.3.27 | pgpA [b0418] or pgpB [b1278] | -
cardiolipin synthase (periplasmic, n-C16:0) | 2 Phosphatidylglycerol (dihexadecanoyl, n-C16:0) => cardiolipin (tetrahexadecanoyl, n-C16:0) + Glycerol | periplasm | - | clsB [b0789] or clsA [b1249] | -
cardiolipin hydrolase (periplasm, n-C16:0) | cardiolipin (tetrahexadecanoyl, n-C16:0) + H2O => H+ + 1,2-dihexadecanoyl-sn-glycerol 3-phosphate + Phosphatidylglycerol (dihexadecanoyl, n-C16:0) | periplasm | - | - | -
Phosphatidate phosphatase (periplasmic, n-C16:0) | H2O + 1,2-dihexadecanoyl-sn-glycerol 3-phosphate => 1,2-Diacyl-sn-glycerol (dihexadecanoyl, n-C16:0) + Phosphate | periplasm | 3.1.3.4 | pgpB [b1278] | -
Phospholipase A1 (phosphatidate, n-C16:0) (periplasm) | H2O + 1,2-dihexadecanoyl-sn-glycerol 3-phosphate => 2-hexadecanoyl-sn-glycerol 3-phosphate + Hexadecanoate (n-C16:0) | periplasm | 3.1.1.32 | pldA [b3821] | -
Phospholipase A2 (phosphatidate, n-C16:0) (periplasm) | H2O + 1,2-dihexadecanoyl-sn-glycerol 3-phosphate => 1-hexadecanoyl-sn-glycerol 3-phosphate + H+ + Hexadecanoate (n-C16:0) | periplasm | 3.1.1.4 | pldA [b3821] | -
Lysophospholipase L1 (2-acylglycerophosphotidate, n-C16:0) (periplasm) | 1-hexadecanoyl-sn-glycerol 3-phosphate + H2O => Glycerol 3-phosphate + H+ + Hexadecanoate (n-C16:0) | periplasm | 3.1.1.5 | tesA [b0494] | -
Phospholipase A1 (phosphatidylglycerol, n-C16:0) (periplasm) | H2O + Phosphatidylglycerol (dihexadecanoyl, n-C16:0) => 2-Acyl-sn-glycero-3-phosphoglycerol (n-C16:0) + H+ + Hexadecanoate (n-C16:0) | periplasm | - | pldA [b3821] | -
Phospholipase A2 (phosphatidylglycerol, n-C16:0) (periplasm) | H2O + Phosphatidylglycerol (dihexadecanoyl, n-C16:0) => 1-Acyl-sn-glycero-3-phosphoglycerol (n-C16:0) + H+ + Hexadecanoate (n-C16:0) | periplasm | - | pldA [b3821] | -
Lysophospholipase L1 (2-acylglycerophosphoglycerol, n-C16:0) (periplasm) | 1-Acyl-sn-glycero-3-phosphoglycerol (n-C16:0) + H2O => Glycerophosphoglycerol + H+ + Hexadecanoate (n-C16:0) | periplasm | - | tesA [b0494] | -
phosphatidylglycerol phosphate phosphatase (periplasm, n-C16:1) | H2O + Phosphatidylglycerophosphate (dihexadec-9-enoyl, n-C16:1) => Phosphatidylglycerol (dihexadec-9-enoyl, n-C16:1) + Phosphate | periplasm | 3.1.3.27 | pgpA [b0418] or pgpB [b1278] | -
cardiolipin synthase (periplasmic, n-C16:1) | 2 Phosphatidylglycerol (dihexadec-9-enoyl, n-C16:1) => cardiolipin (tetrahexadec-9-enoyl, n-C16:1) + Glycerol | periplasm | - | clsA [b1249] or clsB [b0789] | -
cardiolipin hydrolase (periplasm, n-C16:1) | cardiolipin (tetrahexadec-9-enoyl, n-C16:1) + H2O => H+ + 1,2-dihexadec-9-enoyl-sn-glycerol 3-phosphate + Phosphatidylglycerol (dihexadec-9-enoyl, n-C16:1) | periplasm | - | - | -
Phosphatidate phosphatase (periplasmic, n-C16:1) | H2O + 1,2-dihexadec-9-enoyl-sn-glycerol 3-phosphate => 1,2-Diacyl-sn-glycerol (dihexadec-9-enoyl, n-C16:1) + Phosphate | periplasm | - | pgpB [b1278] | -
Phospholipase A1 (phosphatidate, n-C16:1) (periplasm) | H2O + 1,2-dihexadec-9-enoyl-sn-glycerol 3-phosphate => 2-hexadec-9-enoyl-sn-glycerol 3-phosphate + Hexadecenoate (n-C16:1) | periplasm | - | pldA [b3821] | -
Phospholipase A2 (phosphatidate, n-C16:1) (periplasm) | H2O + 1,2-dihexadec-9-enoyl-sn-glycerol 3-phosphate => 1-hexadec-9-enoyl-sn-glycerol 3-phosphate + H+ + Hexadecenoate (n-C16:1) | periplasm | - | pldA [b3821] | -
Lysophospholipase L1 (2-acylglycerophosphotidate, n-C16:1) (periplasm) | 1-hexadec-9-enoyl-sn-glycerol 3-phosphate + H2O => Glycerol 3-phosphate + H+ + Hexadecenoate (n-C16:1) | periplasm | - | tesA [b0494] | -
Phospholipase A1 (phosphatidylglycerol, n-C16:1) (periplasm) | H2O + Phosphatidylglycerol (dihexadec-9-enoyl, n-C16:1) => 2-Acyl-sn-glycero-3-phosphoglycerol (n-C16:1) + H+ + Hexadecenoate (n-C16:1) | periplasm | - | pldA [b3821] | -
Phospholipase A2 (phosphatidylglycerol, n-C16:1) (periplasm) | H2O + Phosphatidylglycerol (dihexadec-9-enoyl, n-C16:1) => 1-Acyl-sn-glycero-3-phosphoglycerol (n-C16:1) + H+ + Hexadecenoate (n-C16:1) | periplasm | - | pldA [b3821] | -
Lysophospholipase L1 (2-acylglycerophosphoglycerol, n-C16:1) (periplasm) | 1-Acyl-sn-glycero-3-phosphoglycerol (n-C16:1) + H2O => Glycerophosphoglycerol + H+ + Hexadecenoate (n-C16:1) | periplasm | - | tesA [b0494] | -
phosphatidylglycerol phosphate phosphatase (periplasm, n-C18:0) | H2O + Phosphatidylglycerophosphate (dioctadecanoyl, n-C18:0) => Phosphatidylglycerol (dioctadecanoyl, n-C18:0) + Phosphate | periplasm | 3.1.3.27 | pgpA [b0418] or pgpB [b1278] | -
cardiolipin synthase (periplasmic, n-C18:0) | 2 Phosphatidylglycerol (dioctadecanoyl, n-C18:0) => cardiolipin (tetraoctadecanoyl, n-C18:0) + Glycerol | periplasm | - | clsB [b0789] or clsA [b1249] | -
cardiolipin hydrolase (periplasm, n-C18:0) | cardiolipin (tetraoctadecanoyl, n-C18:0) + H2O => H+ + 1,2-dioctadecanoyl-sn-glycerol 3-phosphate + Phosphatidylglycerol (dioctadecanoyl, n-C18:0) | periplasm | - | - | -
Phosphatidate phosphatase (periplasmic, n-C18:0) | H2O + 1,2-dioctadecanoyl-sn-glycerol 3-phosphate => 1,2-Diacyl-sn-glycerol (dioctadecanoyl, n-C18:0) + Phosphate | periplasm | - | pgpB [b1278] | -
Phospholipase A1 (phosphatidate, n-C18:0) (periplasm) | H2O + 1,2-dioctadecanoyl-sn-glycerol 3-phosphate => 2-octadecanoyl-sn-glycerol 3-phosphate + octadecanoate (n-C18:0) | periplasm | 3.1.1.32 | pldA [b3821] | -
Phospholipase A2 (phosphatidate, n-C18:0) (periplasm) | H2O + 1,2-dioctadecanoyl-sn-glycerol 3-phosphate => 1-octadecanoyl-sn-glycerol 3-phosphate + H+ + octadecanoate (n-C18:0) | periplasm | 3.1.1.4 | pldA [b3821] | -
Lysophospholipase L1 (2-acylglycerophosphotidate, n-C18:0) (periplasm) | 1-octadecanoyl-sn-glycerol 3-phosphate + H2O => Glycerol 3-phosphate + H+ + octadecanoate (n-C18:0) | periplasm | 3.1.1.5 | tesA [b0494] | -
Phospholipase A1 (phosphatidylglycerol, n-C18:0) (periplasm) | H2O + Phosphatidylglycerol (dioctadecanoyl, n-C18:0) => 2-Acyl-sn-glycero-3-phosphoglycerol (n-C18:0) + H+ + octadecanoate (n-C18:0) | periplasm | - | pldA [b3821] | -
Phospholipase A2 (phosphatidylglycerol, n-C18:0) (periplasm) | H2O + Phosphatidylglycerol (dioctadecanoyl, n-C18:0) => 1-Acyl-sn-glycero-3-phosphoglycerol (n-C18:0) + H+ + octadecanoate (n-C18:0) | periplasm | - | pldA [b3821] | -
Lysophospholipase L1 (2-acylglycerophosphoglycerol, n-C18:0) (periplasm) | 1-Acyl-sn-glycero-3-phosphoglycerol (n-C18:0) + H2O => Glycerophosphoglycerol + H+ + octadecanoate (n-C18:0) | periplasm | - | tesA [b0494] | -
phosphatidylglycerol phosphate phosphatase (periplasm, n-C18:1) | H2O + Phosphatidylglycerophosphate (dioctadec-11-enoyl, n-C18:1) => Phosphatidylglycerol (dioctadec-11-enoyl, n-C18:1) + Phosphate | periplasm | 3.1.3.27 | pgpA [b0418] or pgpB [b1278] | -
cardiolipin synthase (periplasmic, n-C18:1) | 2 Phosphatidylglycerol (dioctadec-11-enoyl, n-C18:1) => cardiolipin (tetraoctadec-11-enoyl, n-C18:1) + Glycerol | periplasm | - | clsB [b0789] or clsA [b1249] | -
cardiolipin hydrolase (periplasm, n-C18:1) | cardiolipin (tetraoctadec-11-enoyl, n-C18:1) + H2O => H+ + 1,2-dioctadec-11-enoyl-sn-glycerol 3-phosphate + Phosphatidylglycerol (dioctadec-11-enoyl, n-C18:1) | periplasm | - | - | -
Phosphatidate phosphatase (periplasmic, n-C18:1) | H2O + 1,2-dioctadec-11-enoyl-sn-glycerol 3-phosphate => 1,2-Diacyl-sn-glycerol (dioctadec-11-enoyl, n-C18:1) + Phosphate | periplasm | - | pgpB [b1278] | -
Phospholipase A1 (phosphatidate, n-C18:1) (periplasm) | H2O + 1,2-dioctadec-11-enoyl-sn-glycerol 3-phosphate => 2-octadec-11-enoyl-sn-glycerol 3-phosphate + octadecenoate (n-C18:1) | periplasm | - | pldA [b3821] | -
Phospholipase A2 (phosphatidate, n-C18:1) (periplasm) | H2O + 1,2-dioctadec-11-enoyl-sn-glycerol 3-phosphate => 1-octadec-11-enoyl-sn-glycerol 3-phosphate + H+ + octadecenoate (n-C18:1) | periplasm | - | pldA [b3821] | -
Lysophospholipase L1 (2-acylglycerophosphotidate, n-C18:1) (periplasm) | 1-octadec-11-enoyl-sn-glycerol 3-phosphate + H2O => Glycerol 3-phosphate + H+ + octadecenoate (n-C18:1) | periplasm | - | tesA [b0494] | -
Phospholipase A1 (phosphatidylglycerol, n-C18:1) (periplasm) | H2O + Phosphatidylglycerol (dioctadec-11-enoyl, n-C18:1) => 2-Acyl-sn-glycero-3-phosphoglycerol (n-C18:1) + H+ + octadecenoate (n-C18:1) | periplasm | - | pldA [b3821] | -
Phospholipase A2 (phosphatidylglycerol, n-C18:1) (periplasm) | H2O + Phosphatidylglycerol (dioctadec-11-enoyl, n-C18:1) => 1-Acyl-sn-glycero-3-phosphoglycerol (n-C18:1) + H+ + octadecenoate (n-C18:1) | periplasm | - | pldA [b3821] | -
Lysophospholipase L1 (2-acylglycerophosphoglycerol, n-C18:1) (periplasm) | 1-Acyl-sn-glycero-3-phosphoglycerol (n-C18:1) + H2O => Glycerophosphoglycerol + H+ + octadecenoate (n-C18:1) | periplasm | - | tesA [b0494] | -
Phospholipase A1 (phosphatidylethanolamine, n-C12:0) (periplasm) | H2O + phosphatidylethanolamine (didodecanoyl, n-C12:0) => 2-Acyl-sn-glycero-3-phosphoethanolamine (n-C12:0) + Dodecanoate (n-C12:0) + H+ | periplasm | - | pldA [b3821] | -
Phospholipase A1 (phosphatidylethanolamine, n-C14:0) (periplasm) | H2O + phosphatidylethanolamine (ditetradecanoyl, n-C14:0) => 2-Acyl-sn-glycero-3-phosphoethanolamine (n-C14:0) + H+ + tetradecanoate (n-C14:0) | periplasm | - | pldA [b3821] | -
Phospholipase A1 (phosphatidylethanolamine, n-C14:1) (periplasm) | H2O + phosphatidylethanolamine (ditetradec-7-enoyl, n-C14:1) => 2-Acyl-sn-glycero-3-phosphoethanolamine (n-C14:1) + H+ + tetradecenoate (n-C14:1) | periplasm | - | pldA [b3821] | -
Phospholipase A1 (phosphatidylethanolamine, n-C16:0) (periplasm) | H2O + phosphatidylethanolamine (dihexadecanoyl, n-C16:0) => 2-Acyl-sn-glycero-3-phosphoethanolamine (n-C16:0) + H+ + Hexadecanoate (n-C16:0) | periplasm | 3.1.1.32 | pldA [b3821] | -
Phospholipase A1 (phosphatidylethanolamine, n-C16:1) (periplasm) | H2O + phosphatidylethanolamine (dihexadec-9enoyl, n-C16:1) => 2-Acyl-sn-glycero-3-phosphoethanolamine (n-C16:1) + H+ + Hexadecenoate (n-C16:1) | periplasm | - | pldA [b3821] | -
Phospholipase A1 (phosphatidylethanolamine, n-C18:0) (periplasm) | H2O + phosphatidylethanolamine (dioctadecanoyl, n-C18:0) => 2-Acyl-sn-glycero-3-phosphoethanolamine (n-C18:0) + H+ + octadecanoate (n-C18:0) | periplasm | 3.1.1.32 | pldA [b3821] | -
Phospholipase A1 (phosphatidylethanolamine, n-C18:1) (periplasm) | H2O + phosphatidylethanolamine (dioctadec-11-enoyl, n-C18:1) => 2-Acyl-sn-glycero-3-phosphoethanolamine (n-C18:1) + H+ + octadecenoate (n-C18:1) | periplasm | - | pldA [b3821] | -
Phospholipase A2 (phosphatidylethanolamine, n-C12:0) (periplasm) | H2O + phosphatidylethanolamine (didodecanoyl, n-C12:0) => 1-Acyl-sn-glycero-3-phosphoethanolamine (n-C12:0) + Dodecanoate (n-C12:0) + H+ | periplasm | - | pldA [b3821] | -
Lysophospholipase L1 (2-acylglycerophosphoethanolamine, n-C12:0) (periplasm) | 1-Acyl-sn-glycero-3-phosphoethanolamine (n-C12:0) + H2O => Dodecanoate (n-C12:0) + sn-Glycero-3-phosphoethanolamine + H+ | periplasm | - | tesA [b0494] | -
Glycerophosphodiester phosphodiesterase (Glycerophosphoethanolamine) | sn-Glycero-3-phosphoethanolamine + H2O => Ethanolamine + Glycerol 3-phosphate + H+ | periplasm | 3.1.4.2, 3.1.4.46 | glpQ [b2239] | -
Phospholipase A2 (phosphatidylethanolamine, n-C14:0) (periplasm) | H2O + phosphatidylethanolamine (ditetradecanoyl, n-C14:0) => 1-Acyl-sn-glycero-3-phosphoethanolamine (n-C14:0) + H+ + tetradecanoate (n-C14:0) | periplasm | - | pldA [b3821] | -
Lysophospholipase L1 (2-acylglycerophosphoethanolamine, n-C14:0) (periplasm) | 1-Acyl-sn-glycero-3-phosphoethanolamine (n-C14:0) + H2O => sn-Glycero-3-phosphoethanolamine + H+ + tetradecanoate (n-C14:0) | periplasm | - | tesA [b0494] | -
Phospholipase A2 (phosphatidylethanolamine, n-C14:1) (periplasm) | H2O + phosphatidylethanolamine (ditetradec-7-enoyl, n-C14:1) => 1-Acyl-sn-glycero-3-phosphoethanolamine (n-C14:1) + H+ + tetradecenoate (n-C14:1) | periplasm | - | pldA [b3821] | -
Lysophospholipase L1 (2-acylglycerophosphoethanolamine, n-C14:1) (periplasm) | 1-Acyl-sn-glycero-3-phosphoethanolamine (n-C14:1) + H2O => sn-Glycero-3-phosphoethanolamine + H+ + tetradecenoate (n-C14:1) | periplasm | - | tesA [b0494] | -
Phospholipase A2 (phosphatidylethanolamine, n-C16:0) (periplasm) | H2O + phosphatidylethanolamine (dihexadecanoyl, n-C16:0) => 1-Acyl-sn-glycero-3-phosphoethanolamine (n-C16:0) + H+ + Hexadecanoate (n-C16:0) | periplasm | - | pldA [b3821] | -
Lysophospholipase L1 (2-acylglycerophosphoethanolamine, n-C16:0) (periplasm) | 1-Acyl-sn-glycero-3-phosphoethanolamine (n-C16:0) + H2O => sn-Glycero-3-phosphoethanolamine + H+ + Hexadecanoate (n-C16:0) | periplasm | - | tesA [b0494] | -
Phospholipase A2 (phosphatidylethanolamine, n-C16:1) (periplasm) | H2O + phosphatidylethanolamine (dihexadec-9enoyl, n-C16:1) => 1-Acyl-sn-glycero-3-phosphoethanolamine (n-C16:1) + H+ + Hexadecenoate (n-C16:1) | periplasm | - | pldA [b3821] | -
Lysophospholipase L1 (2-acylglycerophosphoethanolamine, n-C16:1) (periplasm) | 1-Acyl-sn-glycero-3-phosphoethanolamine (n-C16:1) + H2O => sn-Glycero-3-phosphoethanolamine + H+ + Hexadecenoate (n-C16:1) | periplasm | - | tesA [b0494] | -
Phospholipase A2 (phosphatidylethanolamine, n-C18:0) (periplasm) | H2O + phosphatidylethanolamine (dioctadecanoyl, n-C18:0) => 1-Acyl-sn-glycero-3-phosphoethanolamine (n-C18:0) + H+ + octadecanoate (n-C18:0) | periplasm | - | pldA [b3821] | -
Lysophospholipase L1 (2-acylglycerophosphoethanolamine, n-C18:0) (periplasm) | 1-Acyl-sn-glycero-3-phosphoethanolamine (n-C18:0) + H2O => sn-Glycero-3-phosphoethanolamine + H+ + octadecanoate (n-C18:0) | periplasm | - | tesA [b0494] | -
Phospholipase A2 (phosphatidylethanolamine, n-C18:1) (periplasm) | H2O + phosphatidylethanolamine (dioctadec-11-enoyl, n-C18:1) => 1-Acyl-sn-glycero-3-phosphoethanolamine (n-C18:1) + H+ + octadecenoate (n-C18:1) | periplasm | - | pldA [b3821] | -
Lysophospholipase L1 (2-acylglycerophosphoethanolamine, n-C18:1) (periplasm) | 1-Acyl-sn-glycero-3-phosphoethanolamine (n-C18:1) + H2O => sn-Glycero-3-phosphoethanolamine + H+ + octadecenoate (n-C18:1) | periplasm | - | tesA [b0494] | -

Subsystem: Glycerophospholipid Metabolism